One subsystem of SRR9275297.asm1 (Gibbons-Lab/2021_microbiome_course_data), a genome-scale metabolic model of an organism or community that the file does not name: 204 reactions and 95 genes (part 1 of 2).
The model file names no subsystems; reactions are grouped by the subsystem or pathway that their identifiers have in BiGG, VMH, KEGG or MetaCyc, so a group may be only a fragment of its pathway.

reaction | equation | compartment | EC | gene rule | PMID
1,2 diacylglycerol transport via flipping (periplasm to cytoplasm, n-C14:0) | 1,2-Diacyl-sn-glycerol (ditetradecanoyl, n-C14:0) [periplasm] => 1,2-Diacyl-sn-glycerol (ditetradecanoyl, n-C14:0) [cytosol] | several | - | - | -
1,2 diacylglycerol transport via flipping (periplasm to cytoplasm, n-C14:1) | 1,2-Diacyl-sn-glycerol (ditetradec-7-enoyl, n-C14:1) [periplasm] => 1,2-Diacyl-sn-glycerol (ditetradec-7-enoyl, n-C14:1) [cytosol] | several | - | - | -
1,2 diacylglycerol transport via flipping (periplasm to cytoplasm, n-C16:0) | 1,2-Diacyl-sn-glycerol (dihexadecanoyl, n-C16:0) [periplasm] => 1,2-Diacyl-sn-glycerol (dihexadecanoyl, n-C16:0) [cytosol] | several | - | - | -
1,2 diacylglycerol transport via flipping (periplasm to cytoplasm, n-C16:1) | 1,2-Diacyl-sn-glycerol (dihexadec-9-enoyl, n-C16:1) [periplasm] => 1,2-Diacyl-sn-glycerol (dihexadec-9-enoyl, n-C16:1) [cytosol] | several | - | - | -
1,2 diacylglycerol transport via flipping (periplasm to cytoplasm, n-C18:0) | 1,2-Diacyl-sn-glycerol (dioctadecanoyl, n-C18:0) [periplasm] => 1,2-Diacyl-sn-glycerol (dioctadecanoyl, n-C18:0) [cytosol] | several | - | - | -
1,2 diacylglycerol transport via flipping (periplasm to cytoplasm, n-C18:1) | 1,2-Diacyl-sn-glycerol (dioctadec-11-enoyl, n-C18:1) [periplasm] => 1,2-Diacyl-sn-glycerol (dioctadec-11-enoyl, n-C18:1) [cytosol] | several | - | - | -
2 5 diketo D gluconate transport via proton symport  reversible  periplasm | 2,5-diketo-D-gluconate [periplasm] + H+ [periplasm] => 2,5-diketo-D-gluconate [cytosol] + H+ [cytosol] | several | - | - | -
2-Acyl-sn-glycero-3-phosphoethanolamine (n-C12:0) transporter via facilitated diffusion (periplasm) | 2-Acyl-sn-glycero-3-phosphoethanolamine (n-C12:0) [periplasm] => 2-Acyl-sn-glycero-3-phosphoethanolamine (n-C12:0) [cytosol] | several | - | - | -
2-Acyl-sn-glycero-3-phosphoethanolamine (n-C14:0) transporter via facilitated diffusion (periplasm) | 2-Acyl-sn-glycero-3-phosphoethanolamine (n-C14:0) [periplasm] => 2-Acyl-sn-glycero-3-phosphoethanolamine (n-C14:0) [cytosol] | several | - | - | -
2-Acyl-sn-glycero-3-phosphoethanolamine (n-C14:1) transporter via facilitated diffusion (periplasm) | 2-Acyl-sn-glycero-3-phosphoethanolamine (n-C14:1) [periplasm] => 2-Acyl-sn-glycero-3-phosphoethanolamine (n-C14:1) [cytosol] | several | - | - | -
2-Acyl-sn-glycero-3-phosphoethanolamine (n-C16:0) transporter via facilitated diffusion (periplasm) | 2-Acyl-sn-glycero-3-phosphoethanolamine (n-C16:0) [periplasm] => 2-Acyl-sn-glycero-3-phosphoethanolamine (n-C16:0) [cytosol] | several | - | - | -
2-Acyl-sn-glycero-3-phosphoethanolamine (n-C16:1) transporter via facilitated diffusion (periplasm) | 2-Acyl-sn-glycero-3-phosphoethanolamine (n-C16:1) [periplasm] => 2-Acyl-sn-glycero-3-phosphoethanolamine (n-C16:1) [cytosol] | several | - | - | -
2-Acyl-sn-glycero-3-phosphoethanolamine (n-C18:0) transporter via facilitated diffusion (periplasm) | 2-Acyl-sn-glycero-3-phosphoethanolamine (n-C18:0) [periplasm] => 2-Acyl-sn-glycero-3-phosphoethanolamine (n-C18:0) [cytosol] | several | - | - | -
2-Acyl-sn-glycero-3-phosphoethanolamine (n-C18:1) transporter via facilitated diffusion (periplasm) | 2-Acyl-sn-glycero-3-phosphoethanolamine (n-C18:1) [periplasm] => 2-Acyl-sn-glycero-3-phosphoethanolamine (n-C18:1) [cytosol] | several | - | - | -
2-Acyl-sn-glycero-3-phosphoglycerol (n-C12:0) transporter via facilitated diffusion (periplasm) | 2-Acyl-sn-glycero-3-phosphoglycerol (n-C12:0) [periplasm] => 2-Acyl-sn-glycero-3-phosphoglycerol (n-C12:0) [cytosol] | several | - | - | -
2-Acyl-sn-glycero-3-phosphoglycerol (n-C14:0) transporter via facilitated diffusion (periplasm) | 2-Acyl-sn-glycero-3-phosphoglycerol (n-C14:0) [periplasm] => 2-Acyl-sn-glycero-3-phosphoglycerol (n-C14:0) [cytosol] | several | - | - | -
2-Acyl-sn-glycero-3-phosphoglycerol (n-C14:1) transporter via facilitated diffusion (periplasm) | 2-Acyl-sn-glycero-3-phosphoglycerol (n-C14:1) [periplasm] => 2-Acyl-sn-glycero-3-phosphoglycerol (n-C14:1) [cytosol] | several | - | - | -
2-Acyl-sn-glycero-3-phosphoglycerol (n-C16:0) transporter via facilitated diffusion (periplasm) | 2-Acyl-sn-glycero-3-phosphoglycerol (n-C16:0) [periplasm] => 2-Acyl-sn-glycero-3-phosphoglycerol (n-C16:0) [cytosol] | several | - | - | -
2-Acyl-sn-glycero-3-phosphoglycerol (n-C16:1) transporter via facilitated diffusion (periplasm) | 2-Acyl-sn-glycero-3-phosphoglycerol (n-C16:1) [periplasm] => 2-Acyl-sn-glycero-3-phosphoglycerol (n-C16:1) [cytosol] | several | - | - | -
2-Acyl-sn-glycero-3-phosphoglycerol (n-C18:0) transporter via facilitated diffusion (periplasm) | 2-Acyl-sn-glycero-3-phosphoglycerol (n-C18:0) [periplasm] => 2-Acyl-sn-glycero-3-phosphoglycerol (n-C18:0) [cytosol] | several | - | - | -
2-Acyl-sn-glycero-3-phosphoglycerol (n-C18:1) transporter via facilitated diffusion (periplasm) | 2-Acyl-sn-glycero-3-phosphoglycerol (n-C18:1) [periplasm] => 2-Acyl-sn-glycero-3-phosphoglycerol (n-C18:1) [cytosol] | several | - | - | -
2 ketogluconate transporter | 2-Dehydro-D-gluconate [periplasm] + H+ [periplasm] => 2-Dehydro-D-gluconate [cytosol] + H+ [cytosol] | several | - | - | -
3OXOADPt LPAREN pp RPAREN | 3-Oxoadipate [periplasm] + H+ [periplasm] => 3-Oxoadipate [cytosol] + H+ [cytosol] | several | - | k141_34_74 | -
4-aminobutyrate transport in via proton symport (periplasm) | 4-Aminobutanoate [periplasm] + H+ [periplasm] => 4-Aminobutanoate [cytosol] + H+ [cytosol] | several | - | k141_47_41 | -
N-Acetyl-D-glucosamine transport via PEP:Pyr PTS  (periplasm) | N-Acetyl-D-glucosamine [periplasm] + Phosphoenolpyruvate [cytosol] => N-Acetyl-D-glucosamine 6-phosphate [cytosol] + Pyruvate [cytosol] | several | - | k141_14_3 or k141_15_119 or (k141_14_3 and k141_15_119) | -
Adenine transport via proton symport (reversible) (periplasm) | Adenine [periplasm] + H+ [periplasm] => Adenine [cytosol] + H+ [cytosol] | several | - | k141_32_45 or k141_39_7 | -
AEP transport via ABC system periplasm | 2-Aminoethylphosphonate [periplasm] + ATP [cytosol] + H2O [cytosol] => 2-Aminoethylphosphonate [cytosol] + ADP [cytosol] + H+ [cytosol] + Phosphate [cytosol] | several | - | k141_15_68 or k141_32_23 | -
2-oxoglutarate reversible transport via symport (periplasm) | 2-Oxoglutarate [periplasm] + H+ [periplasm] => 2-Oxoglutarate [cytosol] + H+ [cytosol] | several | - | k141_34_74 | -
D-alanyl-D-alanine (DalaDala) transport via ABC system (periplasm) | D-Alanyl-D-alanine [periplasm] + ATP [cytosol] + H2O [cytosol] => ADP [cytosol] + D-Alanyl-D-alanine [cytosol] + H+ [cytosol] + Phosphate [cytosol] | several | - | (k141_31_90 and k141_31_91) or (k141_22_102 and k141_31_90 and k141_31_91) or (k141_22_100 and k141_22_102 and k141_22_60 and k141_22_61) or (k141_22_102 and k141_22_60 and k141_22_61 and k141_31_91) or (k141_22_102 and k141_22_61 and k141_31_92 and k141_32_40) or (k141_22_100 and k141_22_102 and k141_22_60 and k141_22_61 and k141_22_63) or (k141_22_102 and k141_22_61 and k141_31_88 and k141_31_92 and k141_32_40) | -
L-alanine transport via ABC system (periplasm) | L-Alanine [periplasm] + ATP [cytosol] + H2O [cytosol] => ADP [cytosol] + L-Alanine [cytosol] + H+ [cytosol] + Phosphate [cytosol] | several | - | k141_14_94 and k141_14_95 and k141_14_96 and k141_14_97 | -
L-alanine transport in via proton symport (periplasm) | L-Alanine [periplasm] + H+ [periplasm] => L-Alanine [cytosol] + H+ [cytosol] | several | - | k141_12_36 | -
Arbutin transport via PEP:Pyr PTS (periplasm) | Arbutin [periplasm] + Phosphoenolpyruvate [cytosol] => Arbutin 6-phosphate [cytosol] + Pyruvate [cytosol] | several | - | k141_15_119 or (k141_14_3 and k141_15_119) | -
L-arabinose transport via ABC system (periplasm) | L-Arabinose [periplasm] + ATP [cytosol] + H2O [cytosol] => ADP [cytosol] + L-Arabinose [cytosol] + H+ [cytosol] + Phosphate [cytosol] | several | 3.6.3.17 | k141_14_62 or k141_14_65 or k141_34_94 | -
L-arabinose transport via proton symport (periplasm) | L-Arabinose [periplasm] + H+ [periplasm] => L-Arabinose [cytosol] + H+ [cytosol] | several | - | k141_14_2 | -
L-arginine transport via ABC system (periplasm) | L-Arginine [periplasm] + ATP [cytosol] + H2O [cytosol] => ADP [cytosol] + L-Arginine [cytosol] + H+ [cytosol] + Phosphate [cytosol] | several | 3.6.3.21 | k141_31_131 or (k141_23_52 and k141_51_3) or (k141_31_131 and k141_51_3) or (k141_23_51 and k141_34_81 and k141_34_83) or (k141_23_52 and k141_31_176 and k141_34_84) or (k141_23_52 and k141_31_176 and k141_51_4) or (k141_31_131 and k141_51_3 and k141_51_4) | -
L lysine transport in via proton symport  periplasm | L-Arginine [periplasm] + H+ [periplasm] => L-Arginine [cytosol] + H+ [cytosol] | several | - | k141_2_39 | -
L-asparagine reversible transport via proton symport (periplasm) | L-Asparagine [periplasm] + H+ [periplasm] => L-Asparagine [cytosol] + H+ [cytosol] | several | - | k141_2_39 | -
Arsenite transporter via sodium antiport (periplasm) | Arsenite [cytosol] + Sodium [periplasm] => Arsenite [periplasm] + Sodium [cytosol] | several | - | k141_32_122 | -
L-aspartate transport via ABC system (periplasm) | L-Aspartate [periplasm] + ATP [cytosol] + H2O [cytosol] => ADP [cytosol] + L-Aspartate [cytosol] + H+ [cytosol] + Phosphate [cytosol] | several | 3.6.3.21 | (k141_31_131 and k141_34_81) or (k141_34_81 and k141_34_83) or (k141_23_51 and k141_34_81 and k141_34_83) or (k141_31_131 and k141_34_81 and k141_34_83) | -
L-aspartate uptake via facillitated diffusion | L-Aspartate [periplasm] <=> L-Aspartate [cytosol] | several | - | - | -
Beta-alanine transport in via proton symport (periplasm) | Beta-Alanine [periplasm] + H+ [periplasm] => Beta-Alanine [cytosol] + H+ [cytosol] | several | - | k141_12_36 or k141_47_41 | -
Bicarbonate transport via ABC system (periplasm) | ATP [cytosol] + H2O [cytosol] + Bicarbonate [periplasm] => ADP [cytosol] + H+ [cytosol] + Bicarbonate [cytosol] + Phosphate [cytosol] | several | - | k141_32_40 | -
Calcium transport via ABC system (periplasm) | ATP [cytosol] + Calcium [periplasm] + H2O [cytosol] => ADP [cytosol] + Calcium [cytosol] + H+ [cytosol] + Phosphate [cytosol] | several | 3.6.3.8 | k141_10_18 or k141_22_54 | -
Lysine/Cadaverine antiporter (periplasm) | 1,5-Diaminopentane [cytosol] + H+ [periplasm] + L-Lysine [periplasm] => 1,5-Diaminopentane [periplasm] + H+ [cytosol] + L-Lysine [cytosol] | several | - | - | -
Cellobiose transport via PEPPyr PTS | Cellobiose [extracellular space] + Phosphoenolpyruvate [cytosol] => 6-Phospho-beta-D-glucosyl-(1,4)-D-glucose [cytosol] + Pyruvate [cytosol] | several | - | k141_15_119 or (k141_14_3 and k141_15_119) | -
L-Cysteinylglycine (Cys-Gly) transport via ABC system (periplasm) | ATP [cytosol] + Cys Gly [periplasm] + H2O [cytosol] => ADP [cytosol] + Cys Gly [cytosol] + H+ [cytosol] + Phosphate [cytosol] | several | - | (k141_22_100 and k141_22_102 and k141_22_60 and k141_22_61) or (k141_22_102 and k141_22_60 and k141_22_61 and k141_31_91) or (k141_22_102 and k141_22_61 and k141_31_92 and k141_32_40) or (k141_22_100 and k141_22_102 and k141_22_60 and k141_22_61 and k141_22_63) or (k141_22_102 and k141_22_61 and k141_31_88 and k141_31_92 and k141_32_40) | -
Chitobiose transport via PEP:Pyr PTS (periplasm) | N,N'-diacetylchitobiose [periplasm] + Phosphoenolpyruvate [cytosol] => Diacetylchitobiose-6-phosphate [cytosol] + Pyruvate [cytosol] | several | - | k141_15_119 | -
Citrate proton symport periplasm | Citrate [periplasm] + H+ [periplasm] => Citrate [cytosol] + H+ [cytosol] | several | - | k141_34_74 or k141_59_59 | -
Chloramphenicol transport via diffusion  periplasm to cytosol | Chloramphenicol [periplasm] => Chloramphenicol [cytosol] | several | - | - | -
CO2 transporter via diffusion (periplasm) | CO2 [periplasm] <=> CO2 [cytosol] | several | - | none (spontaneous) | -
Creatine transport via proton symport  reversible  periplasm | Creatine cytosol [periplasm] + H+ [periplasm] => Creatine cytosol [cytosol] + H+ [cytosol] | several | - | k141_34_74 | -
L-carnitine transport via ABC system (periplasm) | ATP [cytosol] + L-Carnitine [periplasm] + H2O [cytosol] => ADP [cytosol] + L-Carnitine [cytosol] + H+ [cytosol] + Phosphate [cytosol] | several | - | k141_16_8 | -
L-carnitine outward transport (H+ antiport) | L-Carnitine [periplasm] + H+ [periplasm] => L-Carnitine [cytosol] + H+ [cytosol] | several | - | k141_34_74 | -
Cretinine transport via proton symport  reversible  periplasm | Creatinine [periplasm] + H+ [periplasm] => Creatinine [cytosol] + H+ [cytosol] | several | - | - | -
Crotonobetaine transport via ABC system (periplasm) | ATP [cytosol] + Crotonobetaine [periplasm] + H2O [cytosol] => ADP [cytosol] + Crotonobetaine [cytosol] + H+ [cytosol] + Phosphate [cytosol] | several | - | k141_16_8 | -
Cronobetaine outward transport (H+ antiport) | Crotonobetaine [periplasm] + H+ [periplasm] <=> Crotonobetaine [cytosol] + H+ [cytosol] | several | - | k141_34_74 | -
Copper transport via ABC system (periplasm) | ATP [cytosol] + Copper [periplasm] + H2O [cytosol] => ADP [cytosol] + Copper [cytosol] + H+ [cytosol] + Phosphate [cytosol] | several | 3.6.3.4 | k141_15_117 or (k141_31_251 and k141_31_252) | -
Co transport via diffusion (periplasm to cytosol) | Carbon monoxide [periplasm] <=> Carbon monoxide [cytosol] | several | - | none (spontaneous) | -
D-alanine transport via ABC peptide transporter | D-Alanine [periplasm] + ATP [cytosol] + H2O [cytosol] => ADP [cytosol] + D-Alanine [cytosol] + H+ [cytosol] + Phosphate [cytosol] | several | - | k141_14_94 and k141_14_95 and k141_14_96 and k141_14_97 | -
D-alanine transport in via proton symport (periplasm) | D-Alanine [periplasm] + H+ [periplasm] => D-Alanine [cytosol] + H+ [cytosol] | several | - | k141_12_36 | -
D-serine transport in via proton symport (periplasm) | H+ [periplasm] + D-Serine [periplasm] => H+ [cytosol] + D-Serine [cytosol] | several | - | k141_12_36 | -
1-deoxy-d-xyluose transport | 1-deoxy-D-xylulose [periplasm] + H+ [periplasm] => 1-deoxy-D-xylulose [cytosol] + H+ [cytosol] | several | - | - | -
Ethanolamine transport in via proton symport | Ethanolamine [periplasm] + H+ [periplasm] => Ethanolamine [cytosol] + H+ [cytosol] | several | - | k141_31_99 | -
Formaldehyde transport via diffusion (periplasm) | Formaldehyde [periplasm] <=> Formaldehyde [cytosol] | several | - | none (spontaneous) | -
Enterochelin transport2 via ABC system periplasm | ATP [cytosol] + Enterochelin [cytosol] + H2O [cytosol] => ADP [cytosol] + Enterochelin [periplasm] + H+ [cytosol] + Phosphate [cytosol] | several | - | k141_12_16 | -
Fructose transport via PEP:Pyr PTS (f6p generating) (periplasm) | D-Fructose [periplasm] + Phosphoenolpyruvate [cytosol] => D-Fructose 6-phosphate [cytosol] + Pyruvate [cytosol] | several | - | k141_15_119 | -
D-fructose transport via PEP:Pyr PTS (periplasm) | D-Fructose [periplasm] + Phosphoenolpyruvate [cytosol] => D-Fructose 1-phosphate [cytosol] + Pyruvate [cytosol] | several | - | k141_15_119 | -
Sn-glycerol-3-phosphocholine transport via ABC system (periplasm) | ATP [cytosol] + Sn-Glycero-3-phosphocholine [periplasm] + H2O [cytosol] => ADP [cytosol] + Sn-Glycero-3-phosphocholine [cytosol] + H+ [cytosol] + Phosphate [cytosol] | several | - | (k141_10_13 and k141_14_10) or (k141_10_13 and k141_22_119) or (k141_10_13 and k141_31_80 and k141_6_6) | -
Sn-glycerol-3-phosphoethanolamine transport via ABC system (periplasm) | ATP [cytosol] + Sn-Glycero-3-phosphoethanolamine [periplasm] + H2O [cytosol] => ADP [cytosol] + Sn-Glycero-3-phosphoethanolamine [cytosol] + H+ [cytosol] + Phosphate [cytosol] | several | - | (k141_10_13 and k141_14_10) or (k141_10_13 and k141_22_119) or (k141_10_13 and k141_31_80 and k141_6_6) | -
Sn-glycerol-3-phosphoglycerol transport via ABC system (periplasm) | ATP [cytosol] + Glycerophosphoglycerol [periplasm] + H2O [cytosol] => ADP [cytosol] + Glycerophosphoglycerol [cytosol] + H+ [cytosol] + Phosphate [cytosol] | several | - | (k141_10_13 and k141_14_10) or (k141_10_13 and k141_22_119) or (k141_10_13 and k141_31_80 and k141_6_6) | -
Sn-glycerol-3-phosphoethanolamine transport via ABC system (periplasm) | ATP [cytosol] + Sn-Glycero-3-phospho-1-inositol [periplasm] + H2O [cytosol] => ADP [cytosol] + Sn-Glycero-3-phospho-1-inositol [cytosol] + H+ [cytosol] + Phosphate [cytosol] | several | - | (k141_10_13 and k141_14_10) or (k141_10_13 and k141_22_119) or (k141_10_13 and k141_31_80 and k141_6_6) | -
Sn-glycerol-3-phosphoserine transport via ABC system (periplasm) | ATP [cytosol] + Glycerophosphoserine [periplasm] + H2O [cytosol] => ADP [cytosol] + Glycerophosphoserine [cytosol] + H+ [cytosol] + Phosphate [cytosol] | several | - | (k141_10_13 and k141_14_10) or (k141_10_13 and k141_22_119) or (k141_10_13 and k141_31_80 and k141_6_6) | -
D-galactose transport via ABC system (periplasm) | ATP [cytosol] + D-Galactose [periplasm] + H2O [cytosol] => ADP [cytosol] + D-Galactose [cytosol] + H+ [cytosol] + Phosphate [cytosol] | several | 3.6.3.17 | k141_34_95 or (k141_14_65 and k141_14_66) or (k141_14_65 and k141_34_95) or (k141_34_93 and k141_34_95 and k141_34_96) or (k141_34_93 and k141_34_94 and k141_34_95 and k141_34_96) | -
D-galactose transport in via proton symport (periplasm) | D-Galactose [periplasm] + H+ [periplasm] => D-Galactose [cytosol] + H+ [cytosol] | several | - | k141_14_2 | -
D-glucose transport via ABC system (periplasm) | ATP [cytosol] + D-Glucose [periplasm] + H2O [cytosol] => ADP [cytosol] + D-Glucose [cytosol] + H+ [cytosol] + Phosphate [cytosol] | several | 3.6.3.17 | k141_34_95 or (k141_10_13 and k141_15_131) or (k141_14_65 and k141_14_66) or (k141_14_65 and k141_34_95) | -
D-glucose transport via PEP:Pyr PTS (periplasm) | D-Glucose [periplasm] + Phosphoenolpyruvate [cytosol] => D-Glucose 6-phosphate [cytosol] + Pyruvate [cytosol] | several | - | k141_15_119 | -
D-glucose transport in via proton symport (periplasm) | D-Glucose [periplasm] + H+ [periplasm] => D-Glucose [cytosol] + H+ [cytosol] | several | - | k141_14_2 | -
L-glutamine transport via ABC system (periplasm) | ATP [cytosol] + L-Glutamine [periplasm] + H2O [cytosol] => ADP [cytosol] + L-Glutamine [cytosol] + H+ [cytosol] + Phosphate [cytosol] | several | 3.6.3.21 | (k141_23_52 and k141_51_3) or (k141_31_132 and k141_34_81) or (k141_23_51 and k141_31_132 and k141_34_81) or (k141_23_51 and k141_31_132 and k141_51_3) | -
Glutarate reversible transport via symport  periplasm | Glutarate [periplasm] + H+ [periplasm] => Glutarate [cytosol] + H+ [cytosol] | several | - | k141_34_74 | -
L-glutamate transport via ABC system (periplasm) | ATP [cytosol] + L-Glutamate [periplasm] + H2O [cytosol] => ADP [cytosol] + L-Glutamate [cytosol] + H+ [cytosol] + Phosphate [cytosol] | several | 3.6.3.21 | (k141_31_131 and k141_34_81) or (k141_34_81 and k141_34_83) or (k141_23_51 and k141_34_81 and k141_34_83) or (k141_31_131 and k141_34_81 and k141_34_83) | -
Glyceraldehyde facilitated diffusion (periplasm) | D-Glyceraldehyde [periplasm] <=> D-Glyceraldehyde [cytosol] | several | - | k141_15_118 | -
Sn-Glycerol 3-phosphate transport via ABC system (periplasm) | ATP [cytosol] + Glycerol 3-phosphate [periplasm] + H2O [cytosol] => ADP [cytosol] + Glycerol 3-phosphate [cytosol] + H+ [cytosol] + Phosphate [cytosol] | several | 3.6.3.20 | (k141_10_13 and k141_14_10) or (k141_10_13 and k141_22_119) or (k141_10_13 and k141_31_80 and k141_6_6) | -
Glycerol transport via channel (periplasm) | Glycerol [cytosol] <=> Glycerol [periplasm] | several | - | k141_15_118 (can also be spontaneous) | -
Guanine transport in via proton symport (periplasm) | Guanine [periplasm] + H+ [periplasm] => Guanine [cytosol] + H+ [cytosol] | several | - | k141_32_45 or k141_39_7 | -
Guanine transport via diffusion (periplasm) | Guanine [periplasm] <=> Guanine [cytosol] | several | - | k141_39_7 or k141_59_43 | -
H2O transport via diffusion (periplasm) | H2O [periplasm] <=> H2O [cytosol] | several | - | k141_15_118 or k141_47_17 (can also be spontaneous) | -
Mercury  Hg2  transport via diffusion  periplasm to cytoplasm | Mercury charged 2 [periplasm] => Mercury charged 2 [cytosol] | several | - | - | -
L-histidine transport via ABC system (periplasm) | ATP [cytosol] + H2O [cytosol] + L-Histidine [periplasm] => ADP [cytosol] + H+ [cytosol] + L-Histidine [cytosol] + Phosphate [cytosol] | several | 3.6.3.21 | k141_31_131 or (k141_31_131 and k141_51_3) or (k141_23_51 and k141_34_81 and k141_34_83) or (k141_31_131 and k141_34_82 and k141_51_3) or (k141_14_94 and k141_14_95 and k141_14_96 and k141_14_97) | -
L-histidine reversible transport via proton symport (periplasm) | H+ [periplasm] + L-Histidine [periplasm] => H+ [cytosol] + L-Histidine [cytosol] | several | - | k141_12_40 | -
L-homoserineserine efflux via proton symport | H+ [periplasm] + L-Homoserine [cytosol] => H+ [cytosol] + L-Homoserine [periplasm] | several | - | k141_31_14 | -
Hypoxanthine transport in via proton symport (periplasm) | H+ [periplasm] + Hypoxanthine [periplasm] => H+ [cytosol] + Hypoxanthine [cytosol] | several | - | k141_39_7 | -
Hypoxanthine transport (periplasm) | Hypoxanthine [periplasm] <=> Hypoxanthine [cytosol] | several | - | k141_39_7 | -
Isocitrate transport in via proton symport | H+ [periplasm] + Isocitrate [periplasm] => H+ [cytosol] + Isocitrate [cytosol] | several | - | k141_59_59 | -
L-lysine transport via ABC system (periplasm) | ATP [cytosol] + H2O [cytosol] + L-Lysine [periplasm] => ADP [cytosol] + H+ [cytosol] + L-Lysine [cytosol] + Phosphate [cytosol] | several | 3.6.3.21 | k141_31_131 or (k141_23_52 and k141_34_81) or (k141_23_52 and k141_51_3) or (k141_31_131 and k141_51_3) or (k141_31_131 and k141_51_3 and k141_51_4) or (k141_23_49 and k141_23_52 and k141_34_84 and k141_51_3) | -
L-lysine transport in via proton symport (periplasm) | H+ [periplasm] + L-Lysine [periplasm] => H+ [cytosol] + L-Lysine [cytosol] | several | - | k141_2_39 | -
Maltohexaose transport via ABC system (periplasm) | ATP [cytosol] + H2O [cytosol] + Maltohexaose [periplasm] => ADP [cytosol] + H+ [cytosol] + Maltohexaose [cytosol] + Phosphate [cytosol] | several | - | (k141_10_13 and k141_14_78) or (k141_10_13 and k141_16_8) | -
Maltose transport via ABC system (periplasm) | ATP [cytosol] + H2O [cytosol] + Maltose [periplasm] => ADP [cytosol] + H+ [cytosol] + Maltose [cytosol] + Phosphate [cytosol] | several | 3.6.3.19 | (k141_10_13 and k141_14_78) or (k141_10_13 and k141_16_8) | -
Maltose transport via PEP:Pyr PTS (periplasm) | Maltose [periplasm] + Phosphoenolpyruvate [cytosol] => Maltose 6'-phosphate [cytosol] + Pyruvate [cytosol] | several | - | k141_15_119 | -
D-mannose transport via PEP:Pyr PTS (periplasm) | D-Mannose [periplasm] + Phosphoenolpyruvate [cytosol] => D-Mannose 6-phosphate [cytosol] + Pyruvate [cytosol] | several | - | k141_15_119 | -
Melibiose transport in via symport (periplasm) | H+ [periplasm] + Melibiose [periplasm] => H+ [cytosol] + Melibiose [cytosol] | several | - | k141_23_22 | -
Methanol reversible transport via diffusion (periplasm) | Methanol [periplasm] <=> Methanol [cytosol] | several | - | none (spontaneous) | -
D-methionine transport via ABC system (periplasm) | ATP [cytosol] + H2O [cytosol] + D-Methionine [periplasm] => ADP [cytosol] + H+ [cytosol] + D-Methionine [cytosol] + Phosphate [cytosol] | several | - | k141_32_117 or (k141_32_116 and k141_32_117) | -
S-methylmethionine permease (periplasm) | H+ [periplasm] + S-Methyl-L-methionine [periplasm] => H+ [cytosol] + S-Methyl-L-methionine [cytosol] | several | - | k141_2_39 | -
Ammonium transport out via K+ antiport (periplasm) | Potassium [cytosol] + Ammonium [periplasm] => Potassium [periplasm] + Ammonium [cytosol] | several | - | k141_15_143 | -

Subsystem: Transport, Inner Membrane